GCA_010120595.1 (dienerlab/2026_strain_course): adenine and adenosine salvage III
Organism: an organism or community that the file does not name
20 reactions and 6 genes.

1. Adenosine aminohydrolase, EC 3.5.4.4
   H2O + H+ + Adenosine → NH3 + Inosine  (cytosol)
   Genes: CP038020_1_1335
   KEGG R01560; MetaNetX MNXR95432

2. inosine:phosphate alpha-D-ribosyltransferase, EC 2.4.2.1
   Phosphate + Inosine ⇌ Ribose 1-phosphate + HYXN  (cytosol)
   Genes: CP038020_1_1649 or CP038020_1_1653
   KEGG R01863; MetaNetX MNXR103347

3. IMP:diphosphate phospho-D-ribosyltransferase, EC 2.4.2.8
   PRPP + HYXN → PPi + H+ + IMP  (cytosol)
   Genes: CP038020_1_422
   KEGG R01132; MetaNetX MNXR100752

4. Deoxyinosine:orthophosphate ribosyltransferase, EC 2.4.2.1
   Phosphate + Deoxyinosine ⇌ HYXN + deoxyribose-1-phosphate  (cytosol)
   Genes: CP038020_1_1649 or CP038020_1_1653
   KEGG R02748; MetaNetX MNXR103348

5. Deoxyguanosine:orthophosphate ribosyltransferase, EC 2.4.2.1
   Phosphate + Deoxyguanosine ⇌ Guanine + deoxyribose-1-phosphate  (cytosol)
   Genes: CP038020_1_1649 or CP038020_1_1653
   KEGG R01969; MetaNetX MNXR103346

6. GMP:diphosphate 5-phospho-alpha-D-ribosyltransferase, EC 2.4.2.8
   PRPP + Guanine → PPi + H+ + GMP  (cytosol)
   Genes: CP038020_1_1754 or CP038020_1_422
   KEGG R01229; MetaNetX MNXR100409

7. guanosine:phosphate alpha-D-ribosyltransferase, EC 2.4.2.1
   Phosphate + Guanosine ⇌ Ribose 1-phosphate + Guanine  (cytosol)
   Genes: CP038020_1_1649 or CP038020_1_1653
   KEGG R02147; MetaNetX MNXR103345

8. Adenosine:phosphate alpha-D-ribosyltransferase, EC 2.4.2.1
   Phosphate + Adenosine ⇌ Adenine + Ribose 1-phosphate  (cytosol)
   Genes: CP038020_1_1649 or CP038020_1_1653
   KEGG R01561; MetaNetX MNXR103343

9. AMP:diphosphate phospho-D-ribosyltransferase, EC 2.4.2.8
   PRPP + Adenine → PPi + H+ + AMP  (cytosol)
   Genes: CP038020_1_1754 or CP038020_1_422
   KEGG R00190; MetaNetX MNXR95482

10. Deoxyadenosine:orthophosphate ribosyltransferase, EC 2.4.2.1
   Phosphate + Deoxyadenosine ⇌ Adenine + deoxyribose-1-phosphate  (cytosol)
   Genes: CP038020_1_1649 or CP038020_1_1653
   KEGG R02557; MetaNetX MNXR103344

11. deoxyuridine:orthophosphate 2-deoxy-D-ribosyltransferase, EC 2.4.2.1
   Phosphate + Deoxyuridine ⇌ Uracil + deoxyribose-1-phosphate  (cytosol)
   Genes: CP038020_1_1649 or CP038020_1_1653
   KEGG R02484; MetaNetX MNXR97818

12. purine-nucleoside:phosphate ribosyltransferase, EC 2.4.2.1
   Phosphate + Nebularine ⇌ Ribose 1-phosphate + Purine  (cytosol)
   Genes: CP038020_1_1649 or CP038020_1_1653
   KEGG R08368; MetaNetX MNXR103350

13. N-Ribosylnicotinamide:orthophosphate ribosyltransferase, EC 2.4.2.1
   Phosphate + N-Ribosylnicotinamide → H+ + Ribose 1-phosphate + Nicotinamide  (cytosol)
   Genes: CP038020_1_1649 or CP038020_1_1653
   KEGG R02294; MetaNetX MNXR103048

14. Nicotinate D-ribonucleoside:orthophosphate ribosyltransferase, EC 2.4.2.1
   Phosphate + Nicotinate D-ribonucleoside → H+ + Ribose 1-phosphate + Niacin  (cytosol)
   Genes: CP038020_1_1649 or CP038020_1_1653
   KEGG R02295; MetaNetX MNXR102011

15. Xanthosine:orthophosphate ribosyltransferase, EC 2.4.2.1
   Phosphate + Xanthosine → Ribose 1-phosphate + XAN  (cytosol)
   Genes: CP038020_1_1649 or CP038020_1_1653
   KEGG R02297; MetaNetX MNXR103349

16. XMP:pyrophosphate phosphoribosyltransferase, EC 2.4.2.8
   PRPP + XAN → PPi + H+ + XMP  (cytosol)
   Genes: CP038020_1_1871 or CP038020_1_422
   KEGG R02142; MetaNetX MNXR105243

17. Deoxyadenosine aminohydrolase, EC 3.5.4.4
   H2O + H+ + Deoxyadenosine → NH3 + Deoxyinosine  (cytosol)
   Genes: CP038020_1_1335
   KEGG R02556; MetaNetX MNXR97076

18. 6-thioinosine 5'-monophosphate:diphosphate phospho-D-ribosyltransferase, EC 2.4.2.8
   PRPP + Mercaptopurine ⇌ PPi + 6-Thioinosine 5'-monophosphate  (cytosol)
   Genes: CP038020_1_422
   KEGG R08237; MetaNetX MNXR95099

19. 6-methylthiopurine 5'-monophosphate ribonucleotide:diphosphate phospho-D-ribosyltransferase, EC 2.4.2.8
   PRPP + 6-Methylmercaptopurine → PPi + 6-Methylthioinosine-5'-monophosphate  (cytosol)
   Genes: CP038020_1_422
   KEGG R08238; MetaNetX MNXR111796

20. 6-thioguanosine monophosphate:diphosphate phospho-D-ribosyltransferase, EC 2.4.2.8
   PRPP + Thioguanine ⇌ PPi + 6-Thioguanosine monophosphate  (cytosol)
   Genes: CP038020_1_422
   KEGG R08245; MetaNetX MNXR104799